One subsystem of AGORA2 Shigella flexneri SFJ17B, a genome-scale metabolic model of Shigella flexneri SFJ17B, version 2.01: 29 reactions and 24 genes.

reaction | equation | compartment | EC | gene rule | PMID
5-deoxyadenosine nuclosidase | 5-Deoxyadenosine + Water -> 5-deoxyribose + Adenine | cytosol | - | - | -
Trans-aconitate methyltransferase | trans-Aconitate + S-Adenosyl-L-methionine -> E-3-carboxy-2-pentenedioate 6-methyl ester + S-Adenosyl-L-homocysteine | cytosol | 2.1.1.144 | SFJ1713_RS08420 | -
acetylornithine transaminase | N(2)-acetyl-L-ornithine + 2-Oxoglutarate <-> 2-acetamido-5-oxopentanoate + L-glutamate | cytosol | 2.6.1.11 | 754092.3.3828_7.peg | -
glutamate 5-kinase | ATP + L-glutamate -> ADP + L-Glutamate 5-phosphate | cytosol | 2.7.2.11 | 754092.3.324.peg | -
Glutamate-5-semialdehyde dehydrogenase, reversible | L-Glutamate 5-phosphate + proton + Nicotinamide adenine dinucleotide phosphate - reduced <-> L-Glutamate 5-semialdehyde + Nicotinamide adenine dinucleotide phosphate + hydrogenphosphate | cytosol | 1.2.1.41 | SFJ1713_RS01685 | -
ornithine transacetylase | N(2)-acetyl-L-ornithine + L-glutamate <-> N-acetyl-L-glutamate(2-) + Ornithine | cytosol | 2.3.1.35 | 754092.3.3829_17.peg | -
acetylglutamate kinase | N-acetyl-L-glutamate(2-) + ATP -> N-acetyl-L-gamma-glutamyl phosphate(3-) + ADP | cytosol | 2.7.2.8 | SFJ1713_RS19375 | -
Adenosylmethionine Decarboxylase | S-Adenosyl-L-methionine + proton -> S-Adenosylmethioninamine + Carbon dioxide | cytosol | 4.1.1.50 | SFJ1713_RS00145 | -
allophanate hydrolase | Allophanate + Water + 3 proton -> 2 Carbon dioxide + 2 Ammonium | cytosol | 3.5.1.54 | SFJ1713_RS03255 and SFJ1713_RS03260 | -
amidase | 4-Guanidinobutanamide + Water -> 4-Guanidinobutanoate + Ammonium | cytosol | 3.5.1.4 | SFJ1713_RS01575 | -
amidase | Water + 2-Phenylacetamide -> Ammonium + phenylacetate | cytosol | 3.5.1.4 | SFJ1713_RS01575 | -
amidase | Acetamide + Water -> Acetate + Ammonium | cytosol | 3.5.1.4 | SFJ1713_RS01575 | -
amidase | Acrylamide + Water -> acrylate + Ammonium | cytosol | 3.5.1.4 | SFJ1713_RS01575 | -
arginine decarboxylase | L-arginine + proton -> agmatinium(2+) + Carbon dioxide | cytosol | 4.1.1.19 | SFJ1713_RS24010 or SFJ1713_RS16995 | -
agmatinase | agmatinium(2+) + Water -> Putrescine + Urea | cytosol | 3.5.3.11 | SFJ1713_RS16980 | -
Putrescine Transaminase | 2-Oxoglutarate + Putrescine -> 4-Aminobutanal + L-glutamate | cytosol | 2.6.1.29 | SFJ1713_RS17780 | -
Arginine succinyltransferase | L-arginine + Succinyl-CoA -> Coenzyme A + proton + N2-Succinyl-L-arginine | cytosol | 2.3.1.109 | SFJ1713_RS09090 | -
Succinylarginine dihydrolase | 2 Water + 2 proton + N2-Succinyl-L-arginine -> Carbon dioxide + 2 Ammonium + N2-Succinyl-L-ornithine | cytosol | 2.6.1.69 | SFJ1713_RS09100 | -
Carbamate kinase | ATP + Carbon dioxide + Ammonium -> ADP + Carbamoyl phosphate + 2 proton | cytosol | - | SFJ1713_RS02530 | -
L-Erythro-4-Hydroxyglutamate:2-Oxoglutarate Aminotransferase | 2-Oxoglutarate + erythro-4-hydroxy-L-glutamate(1-) -> 4-hydroxy-2-oxoglutarate(2-) + L-glutamate | cytosol | 2.6.1.1 | SFJ1713_RS05140 | -
gamma-glutamyl-gamma aminobutyric acid dehydrogenase | gamma-glutamyl-gamma-butyraldehyde + Water + Nicotinamide adenine dinucleotide phosphate <-> gamma-glutamyl-gamma aminobutyric acid + 2 proton + Nicotinamide adenine dinucleotide phosphate - reduced | cytosol | 1.2.1.- | SFJ1713_RS07360 | -
Gamma-glutamyl-gamma aminobutyric acid dehydrogenase, NAD | gamma-glutamyl-gamma-butyraldehyde + Water + Nicotinamide adenine dinucleotide <-> gamma-glutamyl-gamma aminobutyric acid + 2 proton + Nicotinamide adenine dinucleotide - reduced | cytosol | 1.2.1.- | SFJ1713_RS07360 | -
methylthioadenosine nucleosidase | 5-Methylthioadenosine + Water -> 5-Methylthio-D-ribose + Adenine | cytosol | 3.2.2.16 | SFJ1713_RS00775 and SFJ1713_RS00775 | -
L-ProlineNADP+ 5-oxidoreductase | Nicotinamide adenine dinucleotide phosphate + L-proline <-> 1-Pyrroline-5-carboxylate + 2 proton + Nicotinamide adenine dinucleotide phosphate - reduced | cytosol | 1.5.1.2 | SFJ1713_RS01800 | -
L-ProlineNAD+ 5-Oxidoreductase | Nicotinamide adenine dinucleotide + L-proline -> 1-Pyrroline-5-carboxylate + 2 proton + Nicotinamide adenine dinucleotide - reduced | cytosol | 1.5.1.2, 1.5.99.8 | SFJ1713_RS01800 | -
Succinylglutamic semialdehyde dehydrogenase | Water + Nicotinamide adenine dinucleotide + N2-Succinyl-L-glutamate 5-semialdehyde -> 2 proton + Nicotinamide adenine dinucleotide - reduced + N2-Succinyl-L-glutamate | cytosol | 1.2.1.71 | SFJ1713_RS09095 | -
Succinylglutamate desuccinylase | Water + N2-Succinyl-L-glutamate -> L-glutamate + Succinate | cytosol | 3.5.1.96 | SFJ1713_RS09105 | -
Glutathionylspermidine amidase | Glutathionylspermidine + Water -> Reduced glutathione + Spermidine | cytosol | 3.5.1.78 | SFJ1713_RS17290 | -
Glutathionylspermidine synthetase | ATP + Reduced glutathione + Spermidine -> ADP + Glutathionylspermidine + proton + hydrogenphosphate | cytosol | 6.3.1.8 | SFJ1713_RS17290 | -

Subsystem: Arginine and proline metabolism